Nonribosomal peptide structures - Bacillus amyloliquefaciens LFB112
KEGG pathway bamf01054
Organism: Bacillus amyloliquefaciens LFB112 (Prokaryotes > Bacteria > Bacilli > Bacillus)
Derived from the reference map by orthology, which does not show that the pathway is active here.
Class: Metabolism > Metabolism of terpenoids and polyketides

## Genes
* U722_01880: peptide synthetase [K15656]
* U722_09615: peptide synthetase [K15661]
* U722_09610: peptide synthetase [K15662]
* U722_09605: peptide synthetase [K15663]
* U722_09740: ATP-dependent isoleucine adenylase [K15668]
* U722_09805: plipastatin synthetase [K15664]
* U722_09800: peptide synthetase [K15665]
